Vitamin B2 metabolism in Escherichia coli TA280
Subsystem of AGORA2 Escherichia coli TA280, a genome-scale metabolic model of Escherichia coli TA280, version 2.01. It holds 14 reactions and 13 genes.

reaction | equation | compartment | EC | gene rule | PMID
3,4-Dihydroxy-2-butanone-4-phosphate synthase | D-ribulose 5-phosphate(2-) → 3,4-dihydroxy-2-butanone 4-phosphate + Formate + H+ | cytosol | 4.1.99.12 | 656444.3.4294_6.peg | -
riboflavin synthase | 4-(1-D-Ribitylamino)-5-aminouracil + 3,4-dihydroxy-2-butanone 4-phosphate → 6,7-Dimethyl-8-(1-D-ribityl)lumazine + 2 H2O + phosphate | cytosol | 2.5.1.9 | 656444.3.887_8.peg | -
riboflavin synthase | 2 6,7-Dimethyl-8-(1-D-ribityl)lumazine → 4-(1-D-Ribitylamino)-5-aminouracil + Riboflavin | cytosol | 2.5.1.9 | 656444.3.2565_10.peg | -
Riboflavin Kinase | ATP + Riboflavin → ADP + FMN + H+ | cytosol | 2.7.1.26 | 656444.3.349_19_17.peg | -
FMN Adenylyltransferase | ATP + FMN + H+ → FAD + Diphosphate | cytosol | 2.7.7.2 | 656444.3.349_19_17.peg | -
FMN reductase | FMN + H+ + NADH → Reduced FMN + NAD+ | cytosol | 1.5.1.29 | ECNG_RS07160 | -
diaminohydroxyphosphoribosylaminopryrimidine deaminase (25drapp) | 2,5-Diamino-6-(ribosylamino)-4-(3H)-pyrimidinone 5-phosphate + H2O + H+ → 5-Amino-6-(5-phosphoribosylamino)uracil + Ammonium | cytosol | 3.5.4.26 | 656444.3.886_2_5.peg | -
5-amino-6-(5-phosphoribosylamino)uracil reductase | 5-Amino-6-(5-phosphoribosylamino)uracil + H+ + NADPH → 5-Amino-6-(5-phosphoribitylamino)uracil + NADP+ | cytosol | 1.1.1.193 | 656444.3.886_2_5.peg | -
pyrimidine phosphatase | 5-Amino-6-(5-phosphoribitylamino)uracil + H2O → 4-(1-D-Ribitylamino)-5-aminouracil + phosphate | cytosol | 3.1.3.- | - | -
Ferroxidase | 4 Fe2+ + 4 H+ + O2 → 4 Fe3+ + 2 H2O | cytosol | 1.16.3.1 | ECNG_RS06255 | -
GTP cyclohydrolase II | GTP + 3 H2O → 2,5-Diamino-6-hydroxy-4-(5-phosphoribosylamino)-pyrimidine + Formate + 2 H+ + Diphosphate | cytosol | 3.5.4.25 | 656444.3.2005.peg | -
diaminohydroxyphosphoribosylaminopyrimidine deaminase | 2,5-Diamino-6-hydroxy-4-(5-phosphoribosylamino)-pyrimidine + H2O + H+ → 5-Amino-6-(5-phosphoribosylamino)uracil + Ammonium | cytosol | 3.5.4.26 | ECNG_RS04070 and ECNG_RS04070 | -
GTP diphosphokinase | ATP + GTP → AMP + Guanosine 3-diphosphate 5-triphosphate + H+ | cytosol | 2.7.6.5 | ECNG_RS18270 or ECNG_RS23405 | -
5-Nucleotidase (dTMP) | H2O + NMN → phosphate + N-Ribosylnicotinamide | cytosol | 3.1.3.35, 3.1.3.5, 3.1.3.89 | ECNG_RS04410 or ECNG_RS26175 | -